SRR9220757.asm1 (Gibbons-Lab/2021_microbiome_course_data): ATP-driven transport
Organism: an organism or community that the file does not name
11 reactions and 14 genes.
The model file names no subsystems; reactions are grouped by the subsystem or pathway that their identifiers have in BiGG, VMH, KEGG or MetaCyc, so a group may be only a fragment of its pathway.

- L-Arginine [extracellular space] + ATP [cytosol] + H2O [cytosol] -> ADP [cytosol] + L-Arginine [cytosol] + H+ [cytosol] + Phosphate [cytosol]. L-arginine transport via ABC system (EC 3.6.3.21), encoded by k141_15_11 or k141_28_17 or k141_34_165 or k141_36_83 or k141_36_84 or (k141_15_11 and k141_18_8 and k141_34_165) or (k141_34_164 and k141_34_165 and k141_34_166). Rhea 29879, 29880; MetaNetX MNXR95952.
- L-Asparagine [extracellular space] + ATP [cytosol] + H2O [cytosol] -> ADP [cytosol] + L-Asparagine [cytosol] + H+ [cytosol] + Phosphate [cytosol]. L-asparagine transport via ABC system, encoded by k141_15_11 or k141_28_17 or k141_34_165 or k141_36_83 or k141_36_84. MetaNetX MNXR96065.
- ATP [cytosol] + Glycine [extracellular space] + H2O [cytosol] -> ADP [cytosol] + Glycine [cytosol] + H+ [cytosol] + Phosphate [cytosol]. Glycine transport via ABC system, encoded by k141_15_11 or k141_28_17 or k141_34_165 or k141_36_83 or k141_36_84. MetaNetX MNXR100367.
- ATP [cytosol] + H2O [cytosol] + L-Lysine [extracellular space] -> ADP [cytosol] + H+ [cytosol] + L-Lysine [cytosol] + Phosphate [cytosol]. L-lysine transport via ABC system (EC 3.6.3.21), encoded by k141_15_11 or k141_28_17 or k141_34_165 or k141_36_82 or k141_36_83 or k141_36_84. Rhea 29887, 29888; MetaNetX MNXR101265.
- ATP [cytosol] + H2O [cytosol] + Sodium [extracellular space] -> ADP [cytosol] + H+ [cytosol] + Sodium [cytosol] + Phosphate [cytosol]. NAabc, encoded by k141_37_16 or k141_52_130.
- ATP [cytosol] + H2O [cytosol] + Nitrate [extracellular space] -> ADP [cytosol] + H+ [cytosol] + Nitrate [cytosol] + Phosphate [cytosol]. NO3abc, encoded by k141_58_110.
- ATP [cytosol] + H2O [cytosol] + L-Phenylalanine [extracellular space] -> ADP [cytosol] + H+ [cytosol] + L-Phenylalanine [cytosol] + Phosphate [cytosol]. PHEabc, encoded by k141_15_11 or k141_28_17 or k141_34_165 or k141_36_83 or k141_36_84.
- ATP [cytosol] + H2O [cytosol] + L-Serine [extracellular space] -> ADP [cytosol] + H+ [cytosol] + Phosphate [cytosol] + L-Serine [cytosol]. L-serine transport via ABC system, encoded by k141_15_11 or k141_28_17 or k141_34_165 or k141_36_83 or k141_36_84. MetaNetX MNXR104351.
- ATP [cytosol] + H2O [cytosol] + L-Threonine [extracellular space] -> ADP [cytosol] + H+ [cytosol] + Phosphate [cytosol] + L-Threonine [cytosol]. L-threonine transport via ABC system, encoded by k141_15_11 or k141_28_17 or k141_34_165 or k141_36_83 or k141_36_84 or (k141_10_19 and k141_25_94). MetaNetX MNXR104849.
- ATP [cytosol] + H2O [cytosol] + L-Tryptophan [extracellular space] -> ADP [cytosol] + H+ [cytosol] + Phosphate [cytosol] + L-Tryptophan [cytosol]. TRPabc, encoded by k141_15_11 or k141_28_17 or k141_34_165 or k141_36_83 or k141_36_84.
- ATP [cytosol] + H2O [cytosol] + L-Tyrosine [extracellular space] -> ADP [cytosol] + H+ [cytosol] + Phosphate [cytosol] + L-Tyrosine [cytosol]. TYRabc, encoded by k141_15_11 or k141_28_17 or k141_34_165 or k141_36_83 or k141_36_84.